Folate biosynthesis - Staphylococcus aureus subsp. aureus T0131 (MRSA)
KEGG pathway sut00790
Organism: Staphylococcus aureus subsp. aureus T0131 (MRSA) (Prokaryotes > Bacteria > Bacilli > Staphylococcus)
Derived from the reference map by orthology, which does not show that the pathway is active here.
Class: Metabolism > Metabolism of cofactors and vitamins

## Tetrahydrofolate biosynthesis, GTP => THF (module M00126, complete in this genome)
1) GTP => Formamidopyrimidine nucleoside triphosphate. GTP + H2O <=> Formamidopyrimidine nucleoside triphosphate (R00428, EC 3.5.4.16). Catalysed by GTP cyclohydrolase IB: SAT0131_00627.
2) Formamidopyrimidine nucleoside triphosphate => 2,5-Diaminopyrimidine nucleoside triphosphate. Formamidopyrimidine nucleoside triphosphate + H2O <=> 2,5-Diaminopyrimidine nucleoside triphosphate + Formate (R05046, EC 3.5.4.16). Catalysed by GTP cyclohydrolase IB: SAT0131_00627.
3) 2,5-Diaminopyrimidine nucleoside triphosphate <=> 2,5-Diamino-6-(5'-triphosphoryl-3',4'-trihydroxy-2'-oxopentyl)-amino-4-oxopyrimidine (R05048, EC 3.5.4.16). Catalysed by GTP cyclohydrolase IB: SAT0131_00627.
4) 2,5-Diamino-6-(5'-triphosphoryl-3',4'-trihydroxy-2'-oxopentyl)-amino-4-oxopyrimidine => 7,8-Dihydroneopterin 3'-triphosphate. 7,8-Dihydroneopterin 3'-triphosphate + H2O <=> 2,5-Diamino-6-(5'-triphosphoryl-3',4'-trihydroxy-2'-oxopentyl)-amino-4-oxopyrimidine (R04639, EC 3.5.4.16). Catalysed by GTP cyclohydrolase IB: SAT0131_00627.
5) 7,8-Dihydroneopterin 3'-triphosphate => Dihydroneopterin phosphate. Reaction R04638. No gene is listed for this step.
6) Dihydroneopterin phosphate => 7,8-Dihydroneopterin. Reaction R04621. No gene is listed for this step.
- Alternative to steps 5-6: 7,8-Dihydroneopterin 3'-triphosphate => 7,8-Dihydroneopterin. 7,8-Dihydroneopterin 3'-triphosphate + 3 H2O <=> 7,8-Dihydroneopterin + 3 Orthophosphate (R04620, EC 3.1.3.1). Catalysed by alkaline phosphatase: SAT0131_02890.
7) 7,8-Dihydroneopterin => 6-(Hydroxymethyl)-7,8-dihydropterin. 7,8-Dihydroneopterin <=> Glycolaldehyde + 6-(Hydroxymethyl)-7,8-dihydropterin (R03504, EC 4.1.2.25). Catalysed by 7,8-dihydroneopterin aldolase/epimerase/oxygenase: SAT0131_00562.
8) 6-(Hydroxymethyl)-7,8-dihydropterin => 6-Hydroxymethyl-7,8-dihydropterin diphosphate. ATP + 6-(Hydroxymethyl)-7,8-dihydropterin <=> AMP + 6-Hydroxymethyl-7,8-dihydropterin diphosphate (R03503, EC 2.7.6.3). Catalysed by 2-amino-4-hydroxy-6-hydroxymethyldihydropteridine diphosphokinase: SAT0131_00563.
9) From the product of step 7: 6-(Hydroxymethyl)-7,8-dihydropterin => Dihydropteroate. 6-(Hydroxymethyl)-7,8-dihydropterin + 4-Aminobenzoate <=> Dihydropteroate + H2O (R03066, EC 2.5.1.15). Catalysed by dihydropteroate synthase: SAT0131_00561.
10) From the product of step 8: 6-Hydroxymethyl-7,8-dihydropterin diphosphate => Dihydropteroate. 6-Hydroxymethyl-7,8-dihydropterin diphosphate + 4-Aminobenzoate <=> Diphosphate + Dihydropteroate (R03067, EC 2.5.1.15). Catalysed by dihydropteroate synthase: SAT0131_00561.
11) Dihydropteroate => Dihydrofolate. ATP + Dihydropteroate + L-Glutamate <=> ADP + Orthophosphate + Dihydrofolate (R02237, EC 6.3.2.12, 6.3.2.17). Catalysed by dihydrofolate synthase / folylpolyglutamate synthase: SAT0131_01763.
12) Dihydrofolate <=> Tetrahydrofolate. Tetrahydrofolate + NAD+ <=> Dihydrofolate + NADH + H+ (R00936, EC 1.5.1.3). Catalysed by dihydrofolate reductase: SAT0131_01506. Alternatively: Tetrahydrofolate + NADP+ <=> Dihydrofolate + NADPH + H+ (R00939, EC 1.5.1.3). Catalysed by dihydrofolate reductase: SAT0131_01506.

## PreQ1 biosynthesis, GTP => 7-Aminomethyl-7-deazaguanine (module M00988, complete in this genome)
1) GTP => Formamidopyrimidine nucleoside triphosphate. Reaction R00428 (SAT0131_00627), as in step 1 of module M00126.
2) Formamidopyrimidine nucleoside triphosphate => 2,5-Diaminopyrimidine nucleoside triphosphate. Reaction R05046 (SAT0131_00627), as in step 2 of module M00126.
3) 2,5-Diaminopyrimidine nucleoside triphosphate => 2,5-Diamino-6-(5'-triphosphoryl-3',4'-trihydroxy-2'-oxopentyl)-amino-4-oxopyrimidine. Reaction R05048 (SAT0131_00627), as in step 3 of module M00126.
4) 2,5-Diamino-6-(5'-triphosphoryl-3',4'-trihydroxy-2'-oxopentyl)-amino-4-oxopyrimidine => 7,8-Dihydroneopterin 3'-triphosphate. Reaction R04639 (SAT0131_00627), as in step 4 of module M00126.
5) 7,8-Dihydroneopterin 3'-triphosphate => 6-Carboxy-5,6,7,8-tetrahydropterin. 7,8-Dihydroneopterin 3'-triphosphate + H2O <=> 6-Carboxy-5,6,7,8-tetrahydropterin + Acetaldehyde + Triphosphate (R09959, EC 4.1.2.50). Catalysed by 6-pyruvoyltetrahydropterin/6-carboxytetrahydropterin synthase: SAT0131_00781.
6) 6-Carboxy-5,6,7,8-tetrahydropterin => 7-Carboxy-7-carbaguanine. 6-Carboxy-5,6,7,8-tetrahydropterin <=> 7-Carboxy-7-carbaguanine + Ammonia (R10002, EC 4.3.99.3). Catalysed by 7-carboxy-7-deazaguanine synthase: SAT0131_00780.
7) 7-Carboxy-7-carbaguanine => 7-Cyano-7-carbaguanine. 2 ATP + Ammonia + 7-Carboxy-7-carbaguanine <=> 2 AMP + 2 Diphosphate + 7-Cyano-7-carbaguanine (R09978, EC 6.3.4.20). Catalysed by 7-cyano-7-deazaguanine synthase: SAT0131_00782.
8) 7-Cyano-7-carbaguanine => 7-Aminomethyl-7-carbaguanine. 7-Aminomethyl-7-carbaguanine + 2 NADP+ <=> 7-Cyano-7-carbaguanine + 2 NADPH + 2 H+ (R07605, EC 1.7.1.13). Catalysed by 7-cyano-7-deazaguanine reductase: SAT0131_00798.

## Molybdenum cofactor biosynthesis, GTP => molybdenum cofactor (module M00880, complete in this genome)
1) GTP => (8S)-3',8-Cyclo-7,8-dihydroguanosine 5'-triphosphate. GTP + S-Adenosyl-L-methionine + Reduced acceptor <=> (8S)-3',8-Cyclo-7,8-dihydroguanosine 5'-triphosphate + 5'-Deoxyadenosine + L-Methionine + Acceptor (R09394, EC 4.1.99.22). Catalysed by GTP 3',8-cyclase: SAT0131_02445.
2) (8S)-3',8-Cyclo-7,8-dihydroguanosine 5'-triphosphate => Precursor Z. (8S)-3',8-Cyclo-7,8-dihydroguanosine 5'-triphosphate + H2O <=> Precursor Z + Diphosphate (R11372, EC 4.6.1.17). Catalysed by cyclic pyranopterin monophosphate synthase: SAT0131_02452.
3) Precursor Z => Molybdopterin. Precursor Z + 2 Thiocarboxy-[sulfur-carrier protein] <=> Molybdopterin + 2 Sulfur-carrier protein (R09395, EC 2.8.1.12). Catalysed by molybdopterin synthase catalytic subunit: SAT0131_02449.
4) Molybdopterin => Adenylated molybdopterin. ATP + Molybdopterin <=> Diphosphate + Adenylated molybdopterin (R09726, EC 2.7.7.75). Catalysed by molybdopterin adenylyltransferase: SAT0131_02453.
5) Adenylated molybdopterin => Molybdoenzyme molybdenum cofactor. Adenylated molybdopterin + Molybdate <=> Molybdoenzyme molybdenum cofactor + AMP + H2O (R09735, EC 2.10.1.1). Catalysed by molybdopterin molybdotransferase: SAT0131_02451.

## Further reactions
- GTP => 2,5-Diamino-6-(5-phospho-D-ribosylamino)pyrimidin-4(3H)-one. GTP + 4 H2O <=> Formate + 2,5-Diamino-6-(5-phospho-D-ribosylamino)pyrimidin-4(3H)-one + 2 Orthophosphate (R00425, EC 3.5.4.25). Catalysed by 3,4-dihydroxy 2-butanone 4-phosphate synthase / GTP cyclohydrolase II: SAT0131_01883.
- 7,8-Dihydroneopterin 3'-triphosphate => 6-Pyruvoyltetrahydropterin. 7,8-Dihydroneopterin 3'-triphosphate <=> 6-Pyruvoyltetrahydropterin + Triphosphate (R04286, EC 4.2.3.12). Catalysed by 6-pyruvoyltetrahydropterin/6-carboxytetrahydropterin synthase: SAT0131_00781.
- 7,8-Dihydroneopterin => 7,8-Dihydroxanthopterin. 7,8-Dihydroneopterin + Oxygen <=> 7,8-Dihydroxanthopterin + Formate + Glycolaldehyde (R11037, EC 1.13.11.81). Catalysed by 7,8-dihydroneopterin aldolase/epimerase/oxygenase: SAT0131_00562.
- 7,8-Dihydroneopterin <=> 7,8-Dihydromonapterin (R11073, EC 5.1.99.8). Catalysed by 7,8-dihydroneopterin aldolase/epimerase/oxygenase: SAT0131_00562.
- Dihydrofolate <=> Folate. Dihydrofolate + NAD+ <=> Folate + NADH + H+ (R02235, EC 1.5.1.3). Catalysed by dihydrofolate reductase: SAT0131_01506.
- Folate => Tetrahydrofolate. Tetrahydrofolate + 2 NAD+ <=> Folate + 2 NADH + 2 H+ (R00937, EC 1.5.1.3). Catalysed by dihydrofolate reductase: SAT0131_01506.
- Tetrahydrofolate <=> THF-L-glutamate. ATP + Tetrahydrofolate + L-Glutamate <=> ADP + Orthophosphate + THF-L-glutamate (R00942, EC 6.3.2.17). Catalysed by dihydrofolate synthase / folylpolyglutamate synthase: SAT0131_01763.
- Folate => Tetrahydrofolate. Tetrahydrofolate + 2 NADP+ <=> Folate + 2 NADPH + 2 H+ (R00940, EC 1.5.1.3). Catalysed by dihydrofolate reductase: SAT0131_01506.
- Dihydrofolate <=> Folate. Dihydrofolate + NADP+ <=> Folate + NADPH + H+ (R02236, EC 1.5.1.3). Catalysed by dihydrofolate reductase: SAT0131_01506.
- 7,8-Dihydrobiopterin => Tetrahydrobiopterin. Tetrahydrobiopterin + NADP+ <=> 7,8-Dihydrobiopterin + NADPH + H+ (R11765, EC 1.5.1.3). Catalysed by dihydrofolate reductase: SAT0131_01506.
- Molybdoenzyme molybdenum cofactor => Guanylyl molybdenum cofactor. Molybdoenzyme molybdenum cofactor + GTP <=> Guanylyl molybdenum cofactor + Diphosphate (R11581, EC 2.7.7.77). Catalysed by molybdenum cofactor guanylyltransferase: SAT0131_02446.
- Chorismate => 4-Amino-4-deoxychorismate. Chorismate + L-Glutamine <=> 4-Amino-4-deoxychorismate + L-Glutamate (R01716, EC 2.6.1.85). Catalysed by para-aminobenzoate synthetase component II: SAT0131_00783; para-aminobenzoate synthetase component I: SAT0131_00784.
- 4-Amino-4-deoxychorismate => 4-Aminobenzoate. 4-Amino-4-deoxychorismate <=> 4-Aminobenzoate + Pyruvate (R05553, EC 4.1.3.38). Catalysed by 4-amino-4-deoxychorismate lyase: SAT0131_00785.
- THF-polyglutamate <=> THF-polyglutamate. ATP + THF-polyglutamate(n) + L-Glutamate <=> ADP + Orthophosphate + THF-polyglutamate(n+1) (R04241, EC 6.3.2.17). Catalysed by dihydrofolate synthase / folylpolyglutamate synthase: SAT0131_01763.

## Modules complete in this genome
- Tetrahydrofolate biosynthesis, GTP => THF (M00126)
- Molybdenum cofactor biosynthesis, GTP => molybdenum cofactor (M00880)
- PreQ1 biosynthesis, GTP => 7-Aminomethyl-7-deazaguanine (M00988)
